Glycolysis/gluconeogenesis in Staphylococcus aureus subsp aureus 333
Subsystem of AGORA2 Staphylococcus aureus subsp aureus 333, a genome-scale metabolic model of Staphylococcus aureus subsp aureus 333, version 2.01. It holds 33 reactions and 32 genes.

reaction | equation | compartment | EC | gene rule | PMID
6PHBG: 6-phospho-beta-glucosidase | H2O + Salicin 6-phosphate → 2-(Hydroxymethyl)phenol + D-Glucose 6-phosphate | cytosol | 3.2.1.86 | B704_RS0109825 | -
G6PI: alpha-D-Glucose 6-phosphate ketol-isomerase | D-Glucose 6-phosphate ⇌ beta-D-glucose 6-phosphate | cytosol | 5.3.1.9 | B704_RS0101535 | -
G6PI3: beta-D-Glucose 6-phosphate ketol-isomerase | beta-D-glucose 6-phosphate ⇌ D-Fructose 6-phosphate | cytosol | 5.3.1.9 | B704_RS0101535 | -
PFK: Phosphofructokinase | ATP + D-Fructose 6-phosphate → ADP + D-Fructose 1,6-bisphosphate + H+ | cytosol | 2.7.1.11 | 1221452.3.1175_22.peg | -
FBA: Fructose-Bisphosphate Aldolase | D-Fructose 1,6-bisphosphate ⇌ Dihydroxyacetone phosphate + Glyceraldehyde 3-phosphate | cytosol | 4.1.2.13 | 1221452.3.2543_5.peg or 1221452.3.90_4.peg | -
TPI: Triose-Phosphate Isomerase | Dihydroxyacetone phosphate ⇌ Glyceraldehyde 3-phosphate | cytosol | 5.3.1.1 | 1221452.3.1144_45.peg | -
GAPD: Glyceraldehyde-3-Phosphate Dehydrogenase | Glyceraldehyde 3-phosphate + NAD+ + phosphate ⇌ 3-Phospho-D-glyceroyl phosphate + H+ + NADH | cytosol | 1.2.1.12, 1.2.1.59 | - | -
ACYP: Acylphosphatase | 3-Phospho-D-glyceroyl phosphate + H2O → 3-Phospho-D-glycerate + H+ + phosphate | cytosol | 3.6.1.7 | B704_RS0103930 | -
PGK: Phosphoglycerate Kinase | 3-Phospho-D-glycerate + ATP ⇌ 3-Phospho-D-glyceroyl phosphate + ADP | cytosol | 2.7.2.3 | 1221452.3.1143_30.peg | -
GAPD_NADP: D-Glyceraldehyde-3-phosphate:NADP+ oxidoreductase(phosphorylating) | Glyceraldehyde 3-phosphate + NADP+ + phosphate ⇌ 3-Phospho-D-glyceroyl phosphate + H+ + NADPH | cytosol | 1.2.1.13, 1.2.1.59 | B704_RS0106445 | -
PGM: Phosphoglycerate Mutase | D-Glycerate 2-phosphate ⇌ 3-Phospho-D-glycerate | cytosol | 5.4.2.1, 5.4.2.11, 5.4.2.12 | 1221452.3.1145_34.peg or 1221452.3.999_33.peg | -
FBP: Fructose-Bisphosphatase | D-Fructose 1,6-bisphosphate + H2O → D-Fructose 6-phosphate + phosphate | cytosol | 3.1.3.11 | 1221452.3.180_9.peg | -
PGI: Glucose-6-Phosphate Isomerase | D-Glucose 6-phosphate ⇌ D-Fructose 6-phosphate | cytosol | 5.3.1.9 | 1221452.3.283_27.peg | -
PGMT: Phosphoglucomutase | D-Glucose 1-phosphate ⇌ D-Glucose 6-phosphate | cytosol | 5.4.2.2, 5.4.2.5, 5.4.2.8 | - | -
6PHBG2: Salicin 6 phosphate glucohydrolase | H2O + Salicin 6-phosphate → 2-(Hydroxymethyl)phenol + beta-D-glucose 6-phosphate | cytosol | 3.2.1.86 | B704_RS0109825 | -
AB6PGH: Arbutin 6-phosphate glucohydrolase | Arbutin 6-phosphate + H2O → D-Glucose 6-phosphate + Hydroquinone | cytosol | 3.2.1.86 | B704_RS0109825 | -
AB6PGH2: Arbutin 6-phosphate glucohydrolase | Arbutin 6-phosphate + H2O → beta-D-glucose 6-phosphate + Hydroquinone | cytosol | 3.2.1.86 | B704_RS0109825 | -
ALCD2x: alcohol dehydrogenase (ethanol) | Ethanol + NAD+ ⇌ Acetaldehyde + H+ + NADH | cytosol | 1.1.1.1, 1.1.1.71 | B704_RS0110420 or B704_RS0108370 | -
ALDD2x: Aldehyde Dehydrogenase (Acetaldehyde, NAD) | Acetaldehyde + H2O + NAD+ → Acetate + 2 H+ + NADH | cytosol | 1.2.1.3, 1.2.1.5 | B704_RS0114110 or B704_RS0112435 | -
ACS: Acetyl Coenzyme A Synthetase | Acetate + ATP + CoA → Acetyl-CoA + AMP + Diphosphate | cytosol | 6.2.1.1 | B704_RS0111780 | -
PDHbr: pyruvate dehydrogenase (dihydrolipoamide) reversible | S-Acetyldihydrolipoamide + CoA ⇌ Acetyl-CoA + dihydrolipoamide | cytosol | 2.3.1.12 | B704_RS0102225 | -
PDHc: pyruvate dehydrogenase (dihydrolipoamide dehydrogenase) | dihydrolipoamide + NAD+ → H+ + lipoamide + NADH | cytosol | 1.8.1.4 | B704_RS0107290 or B704_RS0102230 or B704_RS0108280 | -
THMPPC: Thiamin diphosphate carboxylase | Acetaldehyde + Thiamine diphosphate ⇌ Hydroxy ethyl Thiamin diphosphate | cytosol | - | B704_RS0110225 | -
ALDD8x: aldehyde dehydrogenase D glyceraldehyde NAD | D-Glyceraldehyde + H2O + NAD+ → D-glycerate + 2 H+ + NADH | cytosol | - | B704_RS0112435 or B704_RS0114110 | -
BGLA1: 6-phospho-beta-glucosidase | 6-Phospho-beta-D-glucosyl-(1,4)-D-glucose + H2O → D-Glucose 6-phosphate + D-glucose | cytosol | 3.2.1.86 | B704_RS0109825 | -
GALM1r: aldose 1-epimerase (glucose), reversible | beta D-glucose ⇌ D-glucose | cytosol | 5.1.3.3 | B704_RS0105000 | -
HEX1: Hexokinase (D-Glucose:ATP) | ATP + D-glucose → ADP + D-Glucose 6-phosphate + H+ | cytosol | 2.7.1.1, 2.7.1.2 | B704_RS0107145 | -
ENO: Enolase | D-Glycerate 2-phosphate ⇌ H2O + Phosphoenolpyruvate | cytosol | 4.2.1.11 | 1221452.3.1146_3.peg | -
PYK: Pyruvate Kinase | ADP + H+ + Phosphoenolpyruvate → ATP + Pyruvate | cytosol | 2.7.1.40 | 1221452.3.1176_36.peg | -
LDH_L: L-Lactate Dehydrogenase | L-lactate + NAD+ ⇌ H+ + NADH + Pyruvate | cytosol | 1.1.1.27 | B704_RS0100530 or B704_RS0109965 | -
FRUK: fructose-1-phosphate kinase | ATP + D-Fructose 1-phosphate → ADP + D-Fructose 1,6-bisphosphate + H+ | cytosol | 2.7.1.56 | B704_RS0105800 and B704_RS0104255 | -
HEXb: ATPD-glucose 6-phosphotransferase | ATP + beta D-glucose → ADP + beta-D-glucose 6-phosphate + H+ | cytosol | 2.7.1.1 | B704_RS0107145 | -
PFK_2: Phosphofructokinase | ATP + D-Tagatose 6-phosphate → ADP + H+ + D-Tagatose 1,6-biphosphate | cytosol | 2.7.1.11 | (B704_RS0105800 and B704_RS0104255) or B704_RS0106385 | -